Lactobacillus casei M36 (Tjmoutinho/Lactobacillus): Taurine and hypotaurine metabolism
Organism: Lacticaseibacillus casei M36
3 reactions and 4 genes.
The model file names no subsystems; reactions are grouped by the subsystem or pathway that their identifiers have in BiGG, VMH, KEGG or MetaCyc, so a group may be only a fragment of its pathway.

- ATP + Acetate <-> ADP + Acetylphosphate in the cytosol. ATP:acetate phosphotransferase (EC 2.7.2.1, 2.7.2.15), encoded by 1051657_._3_._peg_._189 or 1051657_._3_._peg_._2421.
- Phosphate + Acetyl-CoA <-> CoA + Acetylphosphate in the cytosol. acetyl-CoA:phosphate acetyltransferase (EC 2.3.1.8), encoded by 1051657_._3_._peg_._1174.
- L-Arginine + Taurine <-> Ornithine + Taurocyamine in the cytosol. L-arginine:taurine amidinotransferase (EC 2.1.4.1), encoded by 1051657_._3_._peg_._2967.